Xylene degradation in Salmonella enterica subsp. enterica serovar Paratyphi B
Subsystem of Path2Models BMID000000140408, a genome-scale metabolic model of Salmonella enterica subsp. enterica serovar Paratyphi B. It holds 2 reactions and 4 genes.
The model assigns no subsystems; reactions are grouped by the KEGG pathway of their KEGG reaction, so a group may be only a fragment of its pathway. Arrows are two-way because the pipeline did not curate directions.

reaction | equation | compartment | EC | gene rule | PMID
acetaldehyde:NAD+ oxidoreductase (CoA-acetylating) | acetaldehyde + 3'-phosphonatoadenosine 5'-{3-[(3R)-3-hydroxy-2,2-dimethyl-4-oxo-4-({3-oxo-3-[(2-sulfanylethyl)amino]propyl}amino)butyl] diphosphate} + adenosine 5'-{3-[1-(3-carbamoylpyridinio)-1,4-anhydro-D-ribitol-5-yl] diphosphate} <=> 3'-phosphonatoadenosine 5'-(3-{(3R)-4-[(3-{[2-(acetylsulfanyl)ethyl]amino}-3-oxopropyl)amino]-3-hydroxy-2,2-dimethyl-4-oxobutyl} diphosphate) + adenosine 5'-{3-[1-(3-carbamoyl-1,4-dihydropyridin-1-yl)-1,4-anhydro-D-ribitol-5-yl] diphosphate} + H(+) | intracellular | 1.2.1.10 | spq:SPAB_00490 or spq:SPAB_01493 or spq:SPAB_02687 | 9847135
propanal:NAD+ oxidoreductase (CoA-acylating) | propanal + adenosine 5'-{3-[1-(3-carbamoylpyridinio)-1,4-anhydro-D-ribitol-5-yl] diphosphate} + 3'-phosphonatoadenosine 5'-{3-[(3R)-3-hydroxy-2,2-dimethyl-4-oxo-4-({3-oxo-3-[(2-sulfanylethyl)amino]propyl}amino)butyl] diphosphate} <=> 3'-phosphonatoadenosine 5'-(3-{(3R)-3-hydroxy-2,2-dimethyl-4-oxo-4-[(3-oxo-3-{[2-(propanoylsulfanyl)ethyl]amino}propyl)amino]butyl} diphosphate) + adenosine 5'-{3-[1-(3-carbamoyl-1,4-dihydropyridin-1-yl)-1,4-anhydro-D-ribitol-5-yl] diphosphate} + H(+) | intracellular | - | spq:SPAB_01053 | 9847135

Genes: spq:SPAB_00490, spq:SPAB_01493, spq:SPAB_02687, spq:SPAB_01053